34105.52 (emmamglass/PATHGENN): Reactions with no subsystem
Organism: Streptobacillus moniliformis
68 reactions and 39 genes.
Gene identifiers with a prefix, such as roc:HF520_02550, appear to be sequence matches in KEGG and can belong to other species.

reaction | equation | compartment | EC | gene rule | PMID
rxn02875_c: N-Acetylmuramoyl-Ala amidohydrolase | N-Acetylmuramoyl-Ala + H2O ⇌ N-Acetyl-D-muramoate + L-Alanine | cytosol | 3.5.1.28 | roc:HF520_02550 or smf:Smon_0714 or btn:BTF1_32901 or asb:RATSFB_0177 or cth:Cthe_0605 | -
protein_rxn: Protein biosynthesis | 0.5 L-Alanine + 0.25 L-Arginine + 0.5 L-Asparagine + 0.5 L-Aspartate + 0.05 L-Cysteine + 0.25 L-Glutamine + 0.5 L-Glutamate + 0.5 Glycine + 0.05 L-Histidine + 0.5 L-Isoleucine + 0.5 L-Leucine + 0.5 L-Lysine + 0.25 L-Methionine + 0.5 L-Phenylalanine + 0.25 L-Proline + 0.5 L-Serine + 0.5 L-Threonine + 0.05 L-Tryptophan + 0.25 L-Tyrosine + 0.5 L-Valine + H2O + 20 ATP → Protein biosynthesis + 20 ADP + 20 Phosphate | cytosol | - | - | -
biomass_GmNeg: Biomass Reaction | 0.4 Protein biosynthesis + 0.15 RNA transcription + 0.05 DNA replication + 0.05 Lipid + 0.2 Cofactor Pool + 20 H2O + 20 ATP → Biomass + 20 ADP + 20 Phosphate | cytosol | - | - | -
rxn32425_c: Cyanoglycoside glucohydrolase | Cyanoglycoside + H2O ⇌ Cyanohydrin + D-Glucose | cytosol | 3.2.1.21 | noa:BKM31_32915 | -
rxn03372_c: ATP:adenylylsulfate 3'-phosphotransferase | Adenylylselenate + ATP ⇌ 3'-Phosphoadenylylselenate + ADP + H+ | cytosol | 2.7.1.25 | aol:S58_11700 or pmob:HG718_01310 or ahu:A6A40_03165 or boi:BLM15_06860 or ctyk:CTK_C12920 | -
rxn14132_c: [enzyme]-S-sulfanylcysteine:tRNA-uridine sulfurtransferase(ATP-hydrolysing) | tRNA uridine + C15812 + ATP ⇌ tRNA containing s2U + C15811 + PPi + AMP | cytosol | 2.8.1.4 | smf:Smon_0856 | -
rxn31228_c: Alpha-Amylase, Amy3, Putative / 1,4-Alpha-D-Glucan Glucanohydrolase, Putative | Starch ⇌ Dextrin | cytosol | 3.2.1.1 | smf:Smon_1342 | -
rxn03264_c: Atp:L-Selenomethione S-Adenosyltransferase | Selenomethionine + H2O + ATP ⇌ Se-Adenosylselenomethionine + Phosphate + PPi + H+ | cytosol | 2.5.1.6 | smf:Smon_0415 | -
rxn32810_c: 3'(2'),5'-BISPHOSPHATE-NUCLEOTIDASE-RXN | Adenosine 3-5-bisphosphate + H2O → Phosphate + AMP | cytosol | 3.1.3.7 | brm:Bmur_0318 or dat:HRM2_10850 or smf:Smon_0983 | -
rxn15078_c: 6-Phospho-Beta-D-Glucosyl-(1->4)-D-Glucose 6-Phosphoglucohydrolase | cellobiose 6-phoshate + H2O ⇌ beta-D-Glucose 6-phosphate + beta-D-Glucose | cytosol | 3.2.1.86 | smf:Smon_0202 or smf:Smon_1352 | -
rxn15080_c: Sn-Glycerol-3-Phosphate:D-Glucose 6-Phosphotransferase | Glycerol-3-phosphate + beta-D-Glucose ⇌ Glycerol + beta-D-Glucose 6-phosphate | cytosol | 2.7.1.142 | - | -
rxn08231_c: cardiolipin synthase (periplasmic, n-C18:0) | 2 Phosphatidylglycerol dioctadecanoyl ⇌ cardiolipin tetraoctadecanoyl + Glycerol | cytosol | - | - | -
rxn08224_c: cardiolipin hydrolase (periplasm, n-C18:0) | cardiolipin tetraoctadecanoyl + H2O ⇌ 1,2-dioctadecanoyl-sn-glycerol 3-phosphate + Phosphatidylglycerol dioctadecanoyl | cytosol | - | - | -
rxn09149_c: Phospholipase A2 (phosphatidate, n-C18:0) (periplasm) | 1,2-dioctadecanoyl-sn-glycerol 3-phosphate + H2O ⇌ ocdca + 1-octadecanoyl-sn-glycerol 3-phosphate + 2 H+ | cytosol | 3.1.1.4 | - | -
rxn13699_c: Fatty acid oxidation (octadecanoate:ubiquinone) | 8 H2O + ATP + 8 NAD + 9 CoA + ocdca + 8 Ubiquinone-8 ⇌ 8 NADH + PPi + AMP + 9 Acetyl-CoA + 9 H+ + 8 Ubiquinol-8 | cytosol | - | - | -
rxn13697_c: Fatty acid oxidation (tetradecanoate:ubiquinone) | Myristic acid + 6 H2O + ATP + 6 NAD + 7 CoA + 6 Ubiquinone-8 ⇌ 6 Ubiquinol-8 + 6 NADH + PPi + AMP + 7 Acetyl-CoA + 7 H+ | cytosol | - | - | -
cofactor_rxn: Cofactor Pool | 0.005 BIOT + 0.005 Pyridoxol + 0.005 ABEE + 0.005 Ca2+ + 0.005 PAN + 0.005 Folate + 0.005 Nicotinamide + 0.005 Riboflavin + 0.005 Thiamin + 0.005 Co2+ + 0.005 Mn2+ + 0.005 Mg + 0.005 Na+ + 0.005 Fe2+ + 0.005 K+ + 0.005 Cl- + 0.005 Acetyl-CoA + 0.0005 CoA + 0.0005 FAD + 0.005 NAD + 0.005 NADH + 0.005 NADP + 0.005 NADPH + 0.005 ATP + 0.005 ADP + 0.5 Phosphate + 0.005 PPi + 0.005 GTP + 0.005 GDP → Cofactor Pool | cytosol | - | - | -
rxn13698_c: Fatty acid oxidation (hexadecanoate:ubiquinone) | 7 H2O + ATP + 7 NAD + 8 CoA + Palmitate + 7 Ubiquinone-8 ⇌ 7 NADH + PPi + AMP + 8 Acetyl-CoA + 8 H+ + 7 Ubiquinol-8 | cytosol | - | - | -
rxn08801_c: Lysophospholipase L1 (2-acylglycerophosphotidate, n-C18:0) (periplasm) | H2O + 1-octadecanoyl-sn-glycerol 3-phosphate ⇌ H+ + Glycerol-3-phosphate + ocdca | cytosol | 3.1.1.5 | - | -
rxn09109_c: Phosphatidylglycerol synthase (n-C14:0) | CDP-1,2-ditetradecanoylglycerol + Glycerol-3-phosphate ⇌ Phosphatidylglycerophosphate ditetradecanoyl + CMP | cytosol | 2.7.8.5 | - | -
lipid_rxn: Lipid composition | 0.005 Phosphatidylglycerophosphate ditetradecanoyl + 0.005 Phosphatidylglycerophosphate dihexadecanoyl + 0.005 Phosphatidylglycerol dioctadecanoyl + 0.005 Diglucosyl-1,2 dipalmitoylglycerol + 0.005 Diglucosyl-1,2 dimyristoylglycerol + 0.005 Monoglucosyl-1,2 dipalmitoylglycerol + 0.005 Monoglucosyl-1,2 dimyristoylglycerol → Lipid | cytosol | - | - | -
rxn08820_c: Lysophospholipase L2 (2-acylglycerophosphotidate, n-C16:0) | H2O + 2-hexadecanoyl-sn-glycerol 3-phosphate ⇌ 2 H+ + Glycerol-3-phosphate + Palmitate | cytosol | 3.1.1.5 | - | -
rxn09111_c: Phosphatidylglycerol synthase (n-C16:0) | Glycerol-3-phosphate + CDP-1,2-dihexadecanoylglycerol ⇌ Phosphatidylglycerophosphate dihexadecanoyl + CMP | cytosol | 2.7.8.5 | - | -
rxn08818_c: Lysophospholipase L2 (2-acylglycerophosphotidate, n-C14:0) | 2-tetradecanoyl-sn-glycerol 3-phosphate + H2O ⇌ 2 H+ + Glycerol-3-phosphate + Myristic acid | cytosol | 3.1.1.5 | - | -
rxn09124_c: Phospholipase A1 (phosphatidate, n-C14:0) (periplasm) | H2O + 1,2-ditetradecanoyl-sn-glycerol 3-phosphate ⇌ H+ + Myristic acid + 2-tetradecanoyl-sn-glycerol 3-phosphate | cytosol | 3.1.1.32 | - | -
rxn09126_c: Phospholipase A1 (phosphatidate, n-C16:0) (periplasm) | 1,2-dihexadecanoyl-sn-glycerol 3-phosphate + H2O ⇌ 2-hexadecanoyl-sn-glycerol 3-phosphate + H+ + Palmitate | cytosol | 3.1.1.32 | - | -
rxn38078_c: Dihydrolipoamide Dehydrogenase | NAD + Dihydrolipoamide ⇌ NADH + H+ + Lipoamide | cytosol | 1.8.1.4 | smf:Smon_1215 | -
rxn38276_c: PYRUVATEDECARB-RXN | Lipoamide + Pyruvate + H+ → S-Acetyldihydrolipoamide + CO2 | cytosol | 1.2.4.1 | smf:Smon_1218 or smf:Smon_1217 | -
rxn34789_c: glutathione-disulfide reductase | NADH + H+ + Oxidized glutathione ⇌ NAD + 2 GSH | cytosol | 1.8.1.7 | llm:llmg_2331 | -
rxn02030_c: Acetaldehyde oxime hydro-lyase | Aldoxime ⇌ R-CN + H2O | cytosol | 4.99.1.5 | noh:G5V57_16060 | -
rxn06522_c: Monocarboxylic acid amide amidohydrolase | Monocarboxylic acid amide + H2O ⇌ NH3 + Carboxylic acid | cytosol | 3.5.1.4 | smf:Smon_0612 or lagg:B0E33_10030 | -
rxn04051_c: precorrin-6Y C5,15-methyltransferase (decarboxylating) | Cobalt-precorrin 6B + 2 S-Adenosyl-L-methionine ⇌ Cobalt-precorrin 8 + CO2 + 2 S-Adenosyl-homocysteine + H+ | cytosol | 2.1.1.132 | ful:C4N20_15065 | -
rxn15833_c: 2-dehydro-L-idonate:NADP+ 5-oxidoreductase | 2-Dehydro-D-galactonate + NADP ⇌ 2,5-diketo-D-gluconate + NADPH + H+ | cytosol | 1.1.1.274 | mesp:C1M53_31145 or amyb:BKN51_05695 | -
rxn26310_c: Pled | 2 GTP ⇌ cdiGMP + 2 PPi + 2 H+ | cytosol | 2.7.7.65 | nap:C3L23_05350 or sur:STAUR_4495 | -
rxn01684_c: Purine-Nucleoside:Phosphate Ribosyltransferase | Purine + Ribose 1-phosphate → Nebularine + Phosphate | cytosol | 2.4.2.1 | smf:Smon_0510 or smf:Smon_0760 | -
rxn06485_c: tRNA-guanine:queuine tRNA-ribosyltransferase | Base Q + tRNA guanine ⇌ tRNA queuine + Guanine | cytosol | 2.4.2.29 | smf:Smon_0820 or psf:PSE_3210 | -
rxn32605_c: dTDPglucose 4-epimerase | dTDPglucose ⇌ dTDP-galactose | cytosol | 5.1.3.2 | smf:Smon_0322 | -
rxn16221_c: CTP:tRNA cytidylyltransferase | tRNA with a 3' cytidine + CTP ⇌ tRNA with a 3' CC + PPi + H+ | cytosol | 2.7.7.72 | smf:Smon_0852 | -
rxn16223_c: ATP:tRNA adenylyltransferase | tRNA with a 3' CC + ATP ⇌ tRNA with a 3' CCA end + PPi + H+ | cytosol | 2.7.7.72 | smf:Smon_0852 | -
rxn15882_c: ATP:N-acetyl-D-glucosamine 1-phosphotransferase | N-Acetyl-beta-D-glucosamine + ATP ⇌ 2-acetamido-2-deoxy-1-O-phosphonato-alpha-D-glucopyranose + ADP + H+ | cytosol | 2.7.1.162 | sgn:SGRA_0649 | -
rxn18910_c: Sodium Pump | H2O [extracellular] + 2 K+ [extracellular] + ATP [cytosol] + 3 Na+ [extracellular] ⇌ 2 K+ [cytosol] + ADP [cytosol] + Phosphate [cytosol] + H+ [cytosol] + 3 Na+ [cytosol] | several | 3.6.3.9, 7.2.2.l | - | -
rxn00265_c: Citrate Oxaloacetate-Lyase (Forming Acetate From The Pro-S Carboxymethyl Group Of Citrate) | Citrate ⇌ Acetate + Oxaloacetate | cytosol | 4.1.3.6 | - | -
rxn10280_c: palmitoyl-UDP-glucosyltransferase (monoglucosyl) | 1,2-Diacyl-sn-glycerol dihexadecanoyl + UDP-glucose ⇌ Monoglucosyl-1,2 dipalmitoylglycerol + UDP | cytosol | - | - | -
rxn10271_c: palmitoyl-UDP-glucosyltransferase (diglucosyl) | UDP-glucose + Monoglucosyl-1,2 dipalmitoylglycerol ⇌ Diglucosyl-1,2 dipalmitoylglycerol + UDP | cytosol | - | - | -
rxn08202_c: CDP-Diacylglycerol pyrophostatase (n-C16:0) | CDP-1,2-dihexadecanoylglycerol + H2O ⇌ CMP + H+ + 1,2-dihexadecanoyl-sn-glycerol 3-phosphate | cytosol | 3.6.1.26 | - | -
rxn34879_c: diacylglycerol kinase (n-C16:0) | ATP + 1,2-Diacyl-sn-glycerol dihexadecanoyl ⇌ ADP + 1,2-dihexadecanoyl-sn-glycerol 3-phosphate | cytosol | 2.7.1.107 | - | -
rxn03380_c: L-Serine hydro-lyase (adding homocysteine) | L-Serine + Selenohomocysteine ⇌ H2O + Selenocystathionine | cytosol | 4.2.1.22 | - | -
rxn08295_c: diacylglycerol kinase (n-C14:0) | 1,2-Diacyl-sn-glycerol ditetradecanoyl + ATP ⇌ 1,2-ditetradecanoyl-sn-glycerol 3-phosphate + ADP | cytosol | 2.7.1.107 | - | -
rxn08200_c: CDP-Diacylglycerol pyrophostatase (n-C14:0) | CDP-1,2-ditetradecanoylglycerol + H2O ⇌ CMP + H+ + 1,2-ditetradecanoyl-sn-glycerol 3-phosphate | cytosol | 3.6.1.26 | - | -
dna_rxn: DNA replication | dATP + 0.5 dCTP + TTP + 0.5 dGTP + 4 ATP + H2O → DNA replication + 4 ADP + 4 Phosphate + PPi | cytosol | - | - | -
rxn13741_c: proline oxidase | L-Proline + Ubiquinone-8 → H+ + 1-Pyrroline-5-carboxylate + Ubiquinol-8 | cytosol | 1.5.1.2 | - | -
rxn31383_c: L Glutamate Ferredoxin Oxidoreductase Transaminating | 10 2-Oxoglutarate + 10 L-Glutamine + 20 H+ + 7 Reducedferredoxin ⇌ 20 L-Glutamate + 7 Oxidizedferredoxin | cytosol | - | - | -
rxn35488_c: Hydrogen-sulfide:ferredoxin oxidoreductase | 7 H+ + Selenite + 6 Reducedferredoxin ⇌ 3 H2O + Selenide + 6 Oxidizedferredoxin | cytosol | 1.8.7.1 | pmx:PERMA_0517 | -
rxn06418_c: Hydrogen selenide:NADP+ oxidoreductase | 3 H2O + 3 NADPH + Selenide ⇌ 3 NADP + 10 H+ + Selenite | cytosol | 1.8.1.2 | - | -
rxn11007_c: TMDSf | 5-10-Methylenetetrahydrofolate + dUMP + FMNH2 ⇌ FMN + Tetrahydrofolate + dTMP | cytosol | 2.1.1.45 | - | -
rna_rxn: RNA transcription | 0.5 CTP + 0.5 UTP + 2 ATP + 0.5 GTP + H2O → RNA transcription + 2 ADP + 2 Phosphate + PPi | cytosol | - | - | -
rxn03194_c: (S)-2-Aceto-2-hydroxybutanoate pyruvate-lyase (carboxylating) | 2-Oxobutyrate + 2-Hydroxyethyl-ThPP ⇌ 2-Aceto-2-hydroxybutanoate + TPP | cytosol | 2.2.1.6 | - | -
rxn33937_c: Lumped Isoleucine Synthesis | 2-Aceto-2-hydroxybutanoate + NADPH + H+ ⇌ 3MOP + H2O + NADP | cytosol | 1.1.1.86, 4.2.1.9 | - | -
rxn14184_c: nitrite oxidase | O2 + 2 Nitrite → 2 H+ + 2 Nitrate | cytosol | - | - | -
rxn16597_c: Nitrite:Nitrite Oxidoreductase | 3 Nitrite ⇌ H2O + H+ + Nitrate + 2 NO | cytosol | 1.7.6.1 | - | -
rxn20769_c: Nitric Oxide,Nad(P)H:Oxygen Oxidoreductase | 2 O2 + 2 NO + NADH-P-OR-NOP ⇌ H+ + 2 Nitrate + NAD(P)+ | cytosol | 1.14.12.17 | - | -
rxn18920_c: 4-Aminobenzoate Hydroxylase | NADH-P-OR-NOP + O2 + 2 H+ + ABEE ⇌ NAD(P)+ + H2O + CO2 + p-Aminophenol | cytosol | 1.14.13.27 | - | -
rxn40643_c | 4 O2 + 2 L-Arginine + 4 H+ + 3 Reduced-flavodoxins ⇌ 2 NO + 4 H2O + 2 Citrulline + 3 Oxidized-flavodoxins | cytosol | 1.14.14.47 | - | -
rxn10281_c: myristoyl-UDP-glucosyltransferase (monoglucosyl) | UDP-glucose + 1,2-Diacyl-sn-glycerol ditetradecanoyl ⇌ UDP + Monoglucosyl-1,2 dimyristoylglycerol | cytosol | - | - | -
rxn10272_c: myristoyl-UDP-glucosyltransferase (diglucosyl) | Monoglucosyl-1,2 dimyristoylglycerol + UDP-glucose ⇌ Diglucosyl-1,2 dimyristoylglycerol + UDP | cytosol | - | - | -
rxn34053_c: Methenyltetrahydrofolate cyclohydrolase | H2O + 5-Methyltetrahydrofolate → 4 H+ + 10-Formyltetrahydrofolate | cytosol | 3.5.4.9 | - | -
rxn05256_c: Amp,Sulfite:Thioredoxin-Disulfide Oxidoreductase(Adenosine-5'-Phosphosulfate-Forming) | APS + trdrd ⇌ AMP + H+ + Sulfite + trdox | cytosol | 1.8.4.10 | - | -
rxn11676_c: Acetyl-Phosphate Ammonia:Thioredoxin Disulfide Oxidoreductase(Glycine-Forming) | H2O + NH3 + Acetylphosphate + trdox ⇌ Phosphate + Glycine + H+ + trdrd | cytosol | 1.21.4.2 | - | -